Aminosugar metabolism in Salmonella enterica subsp enterica serovar Enteritidis str CDC 2010K 1729
Subsystem of AGORA2 Salmonella enterica subsp enterica serovar Enteritidis str CDC 2010K 1729, a genome-scale metabolic model of Salmonella enterica subsp enterica serovar Enteritidis str CDC 2010K 1729, version 2.01. It holds 16 reactions and 16 genes.

1. N-Acetylglucosamine Kinase, EC 2.7.1.59
   N-acetyl-D-glucosamine + ATP -> N-acetyl-D-glucosamine 6-phosphate(2-) + ADP + H+  (cytosol)
   Rhea 17420; KEGG R01201; MetaNetX MNXR95249

2. N-Acetylglucosamine-6-Phosphate Deacetylase, EC 3.5.1.25
   N-acetyl-D-glucosamine 6-phosphate(2-) + H2O -> Acetate + D-Glucosamine 6-phosphate  (cytosol)
   Genes: SEEE1729_RS30290
   Rhea 22939; KEGG R02059; MetaNetX MNXR95528

3. Glucosamine-6-Phosphate Deaminase, EC 3.5.99.6
   D-Glucosamine 6-phosphate + H2O -> D-Fructose 6-phosphate + Ammonium  (cytosol)
   Genes: SEEE1729_RS30295
   Rhea 12175; KEGG R00765; MetaNetX MNXR99905

4. Glutamine-Fructose-6-Phosphate Transaminase, EC 2.6.1.16
   D-Fructose 6-phosphate + L-glutamine -> D-Glucosamine 6-phosphate + L-glutamate  (cytosol)
   Genes: 885383.3.1348.peg or 885383.3.3520.peg
   MetaNetX MNXR100107

5. N-acetylmannosamine 6-phosphate epimerase, EC 5.1.3.9
   N-acetyl-D-mannosamine 6-phosphate(2-) <-> N-acetyl-D-glucosamine 6-phosphate(2-)  (cytosol)
   Genes: SEEE1729_RS46330 or SEEE1729_RS32970
   MetaNetX MNXR81674

6. N-Acetylneuraminate lyase, EC 4.1.3.3
   N-acetylneuraminate -> N-acetyl-D-mannosamine + Pyruvate  (cytosol)
   Genes: SEEE1729_RS46340
   Rhea 23299; KEGG R01811; MetaNetX MNXR95296

7. N-Acetyl-D-Mannosamine Kinase, EC 2.7.1.60
   N-acetyl-D-mannosamine + ATP -> N-acetyl-D-mannosamine 6-phosphate(2-) + ADP + H+  (cytosol)
   Genes: SEEE1729_RS46325
   Rhea 25256; KEGG R02705; MetaNetX MNXR95805

8. UDP-N-acetyl-D-glucosamine 2-epimerase (Hydrolysis), EC 3.2.1.183, 5.1.3.14, 5.1.3.7
   H2O + UDP-N-acetyl-alpha-D-glucosamine(2-) <-> N-acetyl-D-mannosamine + H+ + UDP  (cytosol)
   Genes: SEEE1729_RS25265
   KEGG R00414; MetaNetX MNXR105025

9. CDPglucose 4,6-hydro-lyase, EC 4.2.1.45
   CDPglucose -> CDP-4-dehydro-6-deoxy-D-glucose + H2O  (cytosol)
   Genes: SEEE1729_RS38180
   MetaNetX MNXR15051

10. Hexokinase (D-Glucosamine:ATP), EC 2.7.1.1, 2.7.1.8
   ATP + D-Glucosamine -> ADP + D-Glucosamine 6-phosphate + H+  (cytosol)
   Rhea 10951; KEGG R01961; MetaNetX MNXR100613

11. UDP-N-Acetylglucosamine Diphosphorylase, EC 2.7.7.23
   N-Acetyl-D-glucosamine 1-phosphate + H+ + UTP -> Diphosphate + UDP-N-acetyl-alpha-D-glucosamine(2-)  (cytosol)
   Genes: 885383.3.3521_5_4.peg
   MetaNetX MNXR105033

12. UDP-N-acetylglucosamine 2-epimerase, EC 5.1.3.14
   UDP-N-acetyl-alpha-D-glucosamine(2-) <-> UDP-N-acetyl-D-mannosamine  (cytosol)
   Genes: SEEE1729_RS25265
   MetaNetX MNXR55976

13. UDP-N-acetyl-D-mannosamine oxidoreductase, EC 1.1.1.336
   H2O + 2 NAD+ + UDP-N-acetyl-D-mannosamine -> 3 H+ + 2 NADH + UDP-N-acetyl-D-mannosaminouronate  (cytosol)
   Genes: SEEE1729_RS25260
   MetaNetX MNXR55975

14. UDP-N-Acetylglucosamine 4-Epimerase, EC 5.1.3.7
   UDP-N-acetyl-alpha-D-glucosamine(2-) <-> UDP-N-acetyl-D-galactosamine(2-)  (cytosol)
   Genes: SEEE1729_RS31665 or (SEEE1729_RS38170 or SEEE1729_RS31665)
   MetaNetX MNXR55978

15. UDP-N-acetylglucosamine acyltransferase, EC 2.3.1.129
   (R)-3-Hydroxytetradecanoyl-[acyl-carrier protein] + UDP-N-acetyl-alpha-D-glucosamine(2-) <-> acyl carrier protein + UDP-3-O-(3-hydroxytetradecanoyl)-N-acetylglucosamine  (cytosol)
   Genes: SEEE1729_RS26455
   MetaNetX MNXR38095

16. UDP-N-acetylglucosamine 1-carboxyvinyltransferase (EC 2.5.1.7)
   Phosphoenolpyruvate + UDP-N-acetyl-alpha-D-glucosamine(2-) <-> phosphate + UDP-N-acetyl-3-O-(1-carboxyvinyl)-D-glucosamine  (cytosol)
   Genes: SEEE1729_RS46180
   MetaNetX MNXR55980

Genes: SEEE1729_RS46340, SEEE1729_RS30290, SEEE1729_RS46330, SEEE1729_RS32970, SEEE1729_RS46325, SEEE1729_RS38180, SEEE1729_RS30295, 885383.3.1348.peg, 885383.3.3520.peg, SEEE1729_RS25260, SEEE1729_RS25265, SEEE1729_RS31665, SEEE1729_RS38170, SEEE1729_RS26455, SEEE1729_RS46180, 885383.3.3521_5_4.peg